887712.6 (emmamglass/PATHGENN): Valine, leucine and isoleucine degradation
Organism: Chlamydia trachomatis L2c
6 reactions and 3 genes.
The model file names no subsystems; reactions are grouped by the subsystem or pathway that their identifiers have in BiGG, VMH, KEGG or MetaCyc, so a group may be only a fragment of its pathway.
The model names genes by KEGG entries, such as ctrp:L11322_00822. These are probably homologs, not this organism's own genes.

1. L-Valine:NAD+ oxidoreductase(deaminating) (rxn01045_c), EC 1.4.1.-, 1.4.1.23, 1.4.1.9
   L-Valine + H2O + NAD ⇌ NADH + NH3 + H+ + 3-Methyl-2-oxobutanoate  (cytosol)
   Genes: ctrp:L11322_00822

2. 3-methyl-2-oxobutanoate dehydrogenase (rxn35549_c), EC 1.2.4.4
   TPP + H+ + 3-Methyl-2-oxobutanoate ⇌ CO2 + 2-Methyl-1-hydroxypropyl-TPP  (cytosol)
   Genes: sta:STHERM_c19760 or ctrp:L11322_00352

3. 3-methyl-2-oxobutanoate dehydrogenase, 2-Methyl-1-hydroxypropyl-ThPP transforming (rxn35551_c), EC 1.2.4.4
   2-Methyl-1-hydroxypropyl-TPP + Lipoamide ⇌ TPP + S-(2-Methylpropionyl)-dihydrolipoamide  (cytosol)
   Genes: sta:STHERM_c19760 or ctrp:L11322_00352

4. 3-methyl-2-oxobutanoate dehydrogenase, 4-Methyl-2-oxopentanoate transforming (rxn35554_c), EC 1.2.4.4
   TPP + 4MOP + H+ ⇌ CO2 + 3-Methyl-1-hydroxybutyl-TPP  (cytosol)
   Genes: sta:STHERM_c19760 or ctrp:L11322_00352

5. 3-methyl-2-oxobutanoate dehydrogenase, 3-Methyl-2-oxopentanoate transforming (rxn35553_c), EC 1.2.4.4
   3MOP + TPP + H+ ⇌ 2-Methyl-1-hydroxybutyl-TPP + CO2  (cytosol)
   Genes: sta:STHERM_c19760 or ctrp:L11322_00352

6. L-leucine:NAD+ oxidoreductase(deaminating) (rxn00804_c), EC 1.4.1.9
   L-Leucine + H2O + NAD ⇌ 4MOP + NADH + NH3 + H+  (cytosol)
   Genes: ctrp:L11322_00822

Genes: sta:STHERM_c19760, ctrp:L11322_00352, ctrp:L11322_00822